D-Alanine metabolism in Lachnospiraceae bacterium hRUG904 / Clostridiales bacterium RUG495 / [Clostridium] sp. CAG:127 (metagenomic species pangenome msp_0039)
Subsystem of Gut microbiome atlas model msp_0039, a genome-scale metabolic model of Lachnospiraceae bacterium hRUG904 / Clostridiales bacterium RUG495 / [Clostridium] sp. CAG:127 (metagenomic species pangenome msp_0039). It holds 4 reactions.
The model file names no subsystems; reactions are grouped by the subsystem or pathway that their identifiers have in BiGG, VMH, KEGG or MetaCyc, so a group may be only a fragment of its pathway.

reaction | equation | compartment | EC | gene rule | PMID
L-Alanine racemase | L-Alanine <-> D-Alanine | cytosol | 5.1.1.1 | - | -
D-Alanine:2-oxoglutarate aminotransferase | 2-Oxoglutarate + D-Alanine <-> Pyruvate + D-Glutamate | cytosol | 2.6.1.21 | - | -
D-AlanineD-Alanine ligase (ADP-forming) | ATP + 2 D-Alanine -> ADP + Phosphate + H+ + Ala-Ala | cytosol | 6.3.2.4 | - | -
D-Alanine:poly(ribitol phosphate) ligase (AMP-forming) | ATP + D-Alanine + (Ribitol phosphate)n <-> PPi + AMP + O-D-Alanyl-poly(ribitol phosphate) | cytosol | 6.1.1.13 | - | -